AGORA2 Bacillus thuringiensis MC28: Exchange/demand reaction
Organism: Bacillus thuringiensis MC28
178 reactions and 125 genes.

1. Demand for ATP, Cytosolic
   ATP + H2O → ADP + H+ + phosphate  (cytosol)

2. DNA replication
   → DNA replication  (cytosol)
   Genes: (MC28_RS32550 or MC28_RS17760) and MC28_RS23415 and MC28_RS15285 and MC28_RS13560 and unknown gene and MC28_RS16575 and MC28_RS15180 and unknown gene and (MC28_RS23395 or MC28_RS09320) and MC28_RS19220 and MC28_RS16580 and MC28_RS17905 and (MC28_RS03730 or MC28_RS28075 or MC28_RS30515 or MC28_RS14285 or MC28_RS07855 or MC28_RS32115) and (MC28_RS23310 or MC28_RS06835) and MC28_RS19095 and MC28_RS15105 and MC28_RS23390 and MC28_RS13565 and MC28_RS25210 and MC28_RS23495 and MC28_RS23410 and MC28_RS25205 and MC28_RS23550

3. Protein biosynthesis
   → Protein biosynthesis  (cytosol)
   Genes: MC28_RS23965 and MC28_RS24055 and unknown gene and (MC28_RS06895 or MC28_RS15420) and MC28_RS23910 and unknown gene and MC28_RS23290 and MC28_RS23985 and MC28_RS18565 and unknown gene and MC28_RS19905 and MC28_RS24025 and MC28_RS18500 and MC28_RS17900 and MC28_RS15075 and MC28_RS23960 and MC28_RS18295 and MC28_RS23990 and MC28_RS23975 and MC28_RS15140 and MC28_RS24060 and MC28_RS24085 and MC28_RS24030 and MC28_RS24040 and MC28_RS23460 and MC28_RS15230 and MC28_RS24105 and MC28_RS23385 and MC28_RS24005 and MC28_RS23970 and (MC28_RS19495 or MC28_RS21460) and MC28_RS23855 and MC28_RS23980 and MC28_RS19070 and MC28_RS24095 and MC28_RS23905 and MC28_RS24135 and MC28_RS23945 and MC28_RS24050 and MC28_RS17835 and MC28_RS14980 and MC28_RS15160 and MC28_RS19475 and (MC28_RS18220 or MC28_RS29790) and MC28_RS19075 and (MC28_RS19085 or MC28_RS07895) and MC28_RS25280 and MC28_RS23865 and MC28_RS15560 and (MC28_RS06870 or MC28_RS22760) and MC28_RS23790 and MC28_RS22605 and MC28_RS23995 and (MC28_RS06920 or MC28_RS18290) and MC28_RS24010 and (MC28_RS02015 or MC28_RS12255) and MC28_RS18490 and MC28_RS19010 and MC28_RS19005 and MC28_RS25270 and (MC28_RS32315 or MC28_RS23585) and MC28_RS23915 and MC28_RS24020 and MC28_RS24090 and MC28_RS19015 and MC28_RS23940 and MC28_RS23315 and MC28_RS24035 and MC28_RS23720 and MC28_RS23305 and MC28_RS15275 and MC28_RS24000 and MC28_RS24045 and MC28_RS24130 and MC28_RS24015 and MC28_RS25275 and (MC28_RS18000 or MC28_RS35020 or MC28_RS17625)

4. RNA transcription
   → RNA transcription  (cytosol)
   Genes: MC28_RS23925 and MC28_RS23255 and MC28_RS03860 and MC28_RS24100 and MC28_RS23930 and (MC28_RS17755 or MC28_RS32540) and MC28_RS15185 and unknown gene and MC28_RS15020 and MC28_RS23250 and MC28_RS15145 and MC28_RS23380 and unknown gene

Boundary reactions, cytosol, leaves the system: 4-Hydroxy-benzyl alcohol; 5-deoxyribose; 5-Methylthio-D-ribose; S-Adenosyl-4-methylthio-2-oxobutanoate; Hydroquinone; Sodium; Biotin; 5-Deoxyadenosine; teichuronic acid (GlcA + GalNac, 45 repeating unit); [ThiS protein].

Boundary reactions, cytosol, both ways: 4,5-dihydroxy-2,3-pentanedione; Produced biomass; Peptidoglycan polymer (n-1 subunits); Sulfur; Thiocarboxy-[ThiS protein].

Boundary reactions, extracellular space, both ways: 1,2-Diacyl-sn-glycerol (dioctadecanoyl, n-C18:0); 2-Hydroxyphenylacetate; 4-Aminobutanoate; 5-Aminosalicylic Acid (Mesalamine); 5-Fluorouracil; 5-Methylthioadenosine; 7-Aminoclonazepam; L-cysteate(1-); Tyr-194 of apo-glycogenin protein (primer for glycogen synthesis); Acetate; N-Acetyl-5-Aminosalicylic Acid; Acetoacetate; Acetaldehyde; N-acetyl-D-glucosamine; N-Acetylisoniazid; (R)-Acetoin; Adenosylcobalamin; 2-Oxoglutarate; L-alanine; L-alanyl-L-aspartate; L-alanyl-L-glutamine; L-alanyl-L-glutamate; L-alanylglycine; L-alanyl-L-histidine; L-alanyl-L-leucine; L-alanyl-L-threonine; 7-Amino Nitrozepam; Arbutin; L-arginine; Arsenobetaine; arsenite; arsenate; L-aspartate; (R)-3-hydroxybutyrate; Biotin; Butyrate; butanesulfonate; benzoate; Benzamide; calcium(2+); Cadmium; cellobiose; L-cysteinylglycine; Chloramphenicol; Choline; Citrate; Chloride; Carbon dioxide; Co2+; crotonobetaine; Cu2+; Clonazepam; Dextrin; Gemcitabine; 2,2-Difluorodeoxyuridine; 2-deoxy-D-ribose; ethanesulfonate; Ethanol; 5-Fluorocytosine; Fe2+; Fe3+; Ferrichrome; Folate; Formate; D-Fructose; galactitol; D-Glucosamine; gamma-butyrobetaine; glycolaldehyde; D-glucose; D-gluconate; L-glutamine; L-glutamate; Glycine; Glycyl-L-asparagine; Glycyl-L-aspartate; glycine betaine; Glycerol; Glycerol 3-phosphate; Gly-Cys; Glycyl-L-glutamine; Glycyl-L-glutamate; glycogen, structure 2 (glycogenin-1,6-{7[1,4-Glc], 4[1,4-Glc]}); glycogen, structure 4 (glycogenin-1,6-{2[1,4-Glc], [1,4-Glc]}); glycogen, structure 5 (glycogenin-2[1,4-Glc]); Glycylleucine; Glycyl-L-methionine; Glycylphenylalanine; Glycylproline; Glycyl-L-tyrosine; proton; Water; hexanesulfonate; Hg2+; Hypoxanthine; L-isoleucine; Isethionic acid; Isoniazid; potassium; L-lactate; L-leucine; L-lysine; Maltose; Maltohexaose; maltotriose; D-Mannose; methanol; D-Methionine; L-methionine; L-methionyl-L-alanine; L-methionine-R-sulfoxide; L-Methionine Sulfoxide; magnesium; Mn2+; D-Mannitol; Molybdate; 3-(n-Morpholino)Propanesulfonic Acid; Menaquinone 8; methanesulfonate; Sodium; Nicotinate; Nitrosochloramphenicol; Ammonium; NMN; Nitrite; Nitrate; Nitrazepam, Benzalin, Neozepam; O2; Ornithine; oxalate(2-); Lead; Protoheme; hydrogenphosphate; Pimelate; (R)-Pantothenate; Diphosphate; L-proline; Putrescine; R406; R788 (Fostamatinib); D-ribose; Riboflavin; Salicin; D-glucitol; L-serine; sulfate; Spermidine; starch, structure 1 (1,6-{7[1,4-Glc], 4[1,4-Glc]}); starch, structure 2 (1,6-{2[1,4-Glc], [1,4-Glc]}); Succinate.

Boundary reactions, extracellular space, both ways: Sucrose; sulfoacetate; Taurine; Thiamin; Trehalose; uracil; L-valine; Xanthine; Zinc.

Genes: MC28_RS32550, MC28_RS17760, MC28_RS23415, MC28_RS15285, MC28_RS13560, MC28_RS16575, MC28_RS15180, MC28_RS23395, MC28_RS09320, MC28_RS19220, MC28_RS16580, MC28_RS17905, MC28_RS03730, MC28_RS28075, MC28_RS30515, MC28_RS14285, MC28_RS07855, MC28_RS32115, MC28_RS23310, MC28_RS06835, MC28_RS19095, MC28_RS15105, MC28_RS23390, MC28_RS13565, MC28_RS25210, MC28_RS23495, MC28_RS23410, MC28_RS25205, MC28_RS23550, MC28_RS23965, MC28_RS24055, MC28_RS06895, MC28_RS15420, MC28_RS23910, MC28_RS23290, MC28_RS23985, MC28_RS18565, MC28_RS19905, MC28_RS24025, MC28_RS18500, MC28_RS17900, MC28_RS15075, MC28_RS23960, MC28_RS18295, MC28_RS23990, MC28_RS23975, MC28_RS15140, MC28_RS24060, MC28_RS24085, MC28_RS24030, MC28_RS24040, MC28_RS23460, MC28_RS15230, MC28_RS24105, MC28_RS23385, MC28_RS24005, MC28_RS23970, MC28_RS19495, MC28_RS21460, MC28_RS23855, MC28_RS23980, MC28_RS19070, MC28_RS24095, MC28_RS23905, MC28_RS24135, MC28_RS23945, MC28_RS24050, MC28_RS17835, MC28_RS14980, MC28_RS15160, MC28_RS19475, MC28_RS18220, MC28_RS29790, MC28_RS19075, MC28_RS19085, MC28_RS07895, MC28_RS25280, MC28_RS23865, MC28_RS15560, MC28_RS06870, MC28_RS22760, MC28_RS23790, MC28_RS22605, MC28_RS23995, MC28_RS06920, MC28_RS18290, MC28_RS24010, MC28_RS02015, MC28_RS12255, MC28_RS18490, MC28_RS19010, MC28_RS19005, MC28_RS25270, MC28_RS32315, MC28_RS23585, MC28_RS23915, MC28_RS24020, MC28_RS24090, MC28_RS19015, MC28_RS23940, MC28_RS23315, MC28_RS24035, MC28_RS23720, MC28_RS23305, MC28_RS15275, MC28_RS24000, MC28_RS24045, MC28_RS24130, MC28_RS24015, MC28_RS25275, MC28_RS18000, MC28_RS35020, MC28_RS17625, MC28_RS23925, MC28_RS23255, MC28_RS03860, MC28_RS24100, MC28_RS23930, MC28_RS17755, MC28_RS32540, MC28_RS15185, MC28_RS15020, MC28_RS23250, MC28_RS15145, MC28_RS23380